Alanine, aspartate and glutamate metabolism in Acetivibrio thermocellus
Subsystem of Clostridium thermocellum DSM1313 (TrinhLab/ctherm-gem), a genome-scale metabolic model of Acetivibrio thermocellus. It holds 11 reactions and 18 genes.

1. L-Alanine:glyoxylate aminotransferase (R00369_c), EC 2.6.1.44
   L-Alanine_C3H7NO2 + Glyoxylate_C2H2O3 ⇌ Pyruvate_C3H4O3 + Glycine_C2H5NO2  (cytosol)
   Genes: Clo1313_1964

2. L-Citrulline:L-aspartate ligase (AMP-forming) (R01954_c), EC 6.3.4.5
   ATP + L-Aspartate_C4H7NO4 + L-Citrulline_C6H13N3O3 ⇌ Diphosphate_H4O7P2 + H+_p+1 + AMP_C10H14N5O7P + N-(L-Arginino)succinate_C10H18N4O6  (cytosol)
   Genes: Clo1313_2054

3. L-glutamate:NAD+ oxidoreductase (transaminating) (R00093_c), EC 1.4.1.14
   NADH_C21H29N7O14P2 + 2-Oxoglutarate_C5H6O5 + L-Glutamine_C5H10N2O3 + H+_p+1 → NAD+_C21H27N7O14P2 + 2 L-Glutamate_C5H9NO4  (cytosol)
   Genes: Clo1313_1849 or Clo1313_1467 or Clo1313_1657 or Clo1313_1847 or Clo1313_1681

4. L-Glutamate:NADP+ dehydrogenase (R00248_c), EC 1.4.1.3, 1.4.1.4
   H2O + NADP+_C21H28N7O17P3 + L-Glutamate_C5H9NO4 ⇌ NADPH_C21H30N7O17P3 + NH3_H3N + 2-Oxoglutarate_C5H6O5 + H+_p+1  (cytosol)
   Genes: Clo1313_1847 or Clo1313_1467 or Clo1313_1657 or Clo1313_1849

5. L-Glutamate:NADP+ oxidoreductase (transaminating) (R00114_c), EC 1.4.1.13
   NADPH_C21H30N7O17P3 + 2-Oxoglutarate_C5H6O5 + L-Glutamine_C5H10N2O3 + H+_p+1 → NADP+_C21H28N7O17P3 + 2 L-Glutamate_C5H9NO4  (cytosol)
   Genes: Clo1313_2035 or Clo1313_2032 or Clo1313_1849

6. L-Glutamate:ammonia ligase (ADP-forming) (R00253_c), EC 6.3.1.2
   ATP + NH3_H3N + L-Glutamate_C5H9NO4 → ADP_C10H15N5O10P2 + Orthophosphate_H3O4P + H+_p+1 + L-Glutamine_C5H10N2O3  (cytosol)
   Genes: Clo1313_1357 or Clo1313_2303 or Clo1313_2038 or Clo1313_2031

7. L-aspartate:L-glutamine amido-ligase (AMP-forming) (R00578_c), EC 6.3.5.4
   H2O + ATP + L-Aspartate_C4H7NO4 + L-Glutamine_C5H10N2O3 → Diphosphate_H4O7P2 + AMP_C10H14N5O7P + L-Glutamate_C5H9NO4 + L-Asparagine_C4H8N2O3  (cytosol)
   Genes: Clo1313_1681 or Clo1313_2163

8. L-Aspartate:2-oxoglutarate aminotransferase (R00355_c), EC 2.6.1.1
   2-Oxoglutarate_C5H6O5 + L-Aspartate_C4H7NO4 ⇌ L-Glutamate_C5H9NO4 + Oxaloacetate_C4H4O5  (cytosol)
   Genes: Clo1313_1467 or Clo1313_1858 or Clo1313_0381 or Clo1313_1657

9. L-glutamine:D-fructose-6-phosphate isomerase (deaminating); (R00768_c), EC 2.6.1.16
   L-Glutamine_C5H10N2O3 + D-Fructose 6-phosphate_C6H13O9P → L-Glutamate_C5H9NO4 + D-Glucosamine 6-phosphate_C6H14NO8P  (cytosol)
   Genes: Clo1313_1099

10. L-aspartate:ammonia ligase (AMP-forming) (R00483_c), EC 6.3.1.1, 6.3.5.4
   ATP + NH3_H3N + L-Aspartate_C4H7NO4 → Diphosphate_H4O7P2 + AMP_C10H14N5O7P + H+_p+1 + L-Asparagine_C4H8N2O3  (cytosol)
   Genes: Clo1313_2163 or Clo1313_1681

11. 2-(Nomega-L-arginino)succinate arginine-lyase (fumarate-forming) (R01086_c), EC 4.3.2.1
   N-(L-Arginino)succinate_C10H18N4O6 ⇌ L-Arginine_C6H14N4O2 + Fumarate_C4H4O4  (cytosol)
   Genes: Clo1313_2055

Genes: Clo1313_1849, Clo1313_1467, Clo1313_1657, Clo1313_1847, Clo1313_1681, Clo1313_2035, Clo1313_2032, Clo1313_1357, Clo1313_2303, Clo1313_2038, Clo1313_2031, Clo1313_1858, Clo1313_0381, Clo1313_1964, Clo1313_2163, Clo1313_1099, Clo1313_2055, Clo1313_2054